Cardiolipin Biosynthesis CL(18:0/16:1(9Z)/16:1(9Z)/18:0) (SMP0027969, PW028846)

Organism: Homo sapiens
Category: Metabolic

Description
Cardiolipin (CL) is an important component of the inner mitochondrial membrane where it constitutes about 20% of the total lipid composition. It is essential for the optimal function of numerous enzymes that are involved in mitochondrial energy metabolism. (Wikipedia) Cardiolipin biosynthesis occurs mainly in the mitochondria, but there also exists an alternative synthesis route for CDP-diacylglycerol that takes place in the endoplasmic reticulum. This second route may supplement this pathway. All membrane-localized enzymes are coloured dark green in the image. First, dihydroxyacetone phosphate (or glycerone phosphate) from glycolysis is used by the cytosolic enzyme glycerol-3-phosphate dehydrogenase [NAD(+)] to synthesize sn-glycerol 3-phosphate. Second, the mitochondrial outer membrane enzyme glycerol-3-phosphate acyltransferase esterifies an acyl-group to the sn-1 position of sn-glycerol 3-phosphate to form 1-acyl-sn-glycerol 3-phosphate (lysophosphatidic acid or LPA). Third, the enzyme 1-acyl-sn-glycerol-3-phosphate acyltransferase converts LPA into phosphatidic acid (PA or 1,2-diacyl-sn-glycerol 3-phosphate) by esterifying an acyl-group to the sn-2 position of the glycerol backbone. PA is then transferred to the inner mitochondrial membrane to continue cardiolipin synthesis. Fourth, magnesium-dependent phosphatidate cytidylyltransferase catalyzes the conversion of PA into CDP-diacylglycerol. Fifth, CDP-diacylglycerol--glycerol-3-phosphate 3-phosphatidyltransferase synthesizes phosphatidylglycerophosphate (PGP). Sixth, phosphatidylglycerophosphatase and protein-tyrosine phosphatase dephosphorylates PGP to form phosphatidylglycerol (PG). Last, cardiolipin synthase catalyzes the synthesis of cardiolipin by transferring a phosphatidyl group from a second CDP-diacylglycerol to PG. It requires a divalent metal cation cofactor.

Proteins
Phosphatidate cytidylyltransferase 2 (CDS2, O95674); Cardiolipin synthase (CRLS1, Q9UJA2); CDP-diacylglycerol--glycerol-3-phosphate 3-phosphatidyltransferase, mitochondrial (PGS1, Q32NB8); Glycerol-3-phosphate acyltransferase 1, mitochondrial (GPAM, Q9HCL2); Glycerol-3-phosphate dehydrogenase [NAD(+)], cytoplasmic (GPD1, P21695); Phosphatidylglycerophosphatase and protein-tyrosine phosphatase 1 (PTPMT1, Q8WUK0); 1-acyl-sn-glycerol-3-phosphate acyltransferase epsilon (AGPAT5, Q9NUQ2)

Metabolites
CDP-DG(16:1(9Z)/18:0); CDP-DG(18:0/16:1(9Z)); CL(18:0/16:1(9Z)/16:1(9Z)/18:0); Coenzyme A; Cytidine monophosphate; Cytidine triphosphate; Dihydroxyacetone phosphate; Glycerol 3-phosphate; Hydrogen Ion; LPA(18:0/0:0); NAD; NADH; PA(18:0/16:1(9Z)); PG(18:0/16:1(9Z)); PGP(18:0/16:1(9Z)); Palmitoleyl-CoA; Phosphate; Pyrophosphate; Stearoyl-CoA; Water

Steps
1. NADH + Dihydroxyacetone phosphate + Hydrogen Ion => NAD + Glycerol 3-phosphate; enzyme: Glycerol-3-phosphate dehydrogenase [NAD(+)], cytoplasmic (GPD1)
2. Stearoyl-CoA + Glycerol 3-phosphate => Coenzyme A + LPA(18:0/0:0); enzyme: Glycerol-3-phosphate acyltransferase 1, mitochondrial (GPAM)
3. LPA(18:0/0:0) + Palmitoleyl-CoA => Coenzyme A + PA(18:0/16:1(9Z)); enzyme: 1-acyl-sn-glycerol-3-phosphate acyltransferase epsilon (AGPAT5)
4. Cytidine triphosphate + PA(18:0/16:1(9Z)) => Pyrophosphate + CDP-DG(18:0/16:1(9Z)); enzyme: Phosphatidate cytidylyltransferase 2 (CDS2); EC 2.7.7.41
5. CDP-DG(18:0/16:1(9Z)) + Glycerol 3-phosphate => Cytidine monophosphate + PGP(18:0/16:1(9Z)); enzyme: CDP-diacylglycerol--glycerol-3-phosphate 3-phosphatidyltransferase, mitochondrial (PGS1); EC 2.7.8.5
6. Water + PGP(18:0/16:1(9Z)) => PG(18:0/16:1(9Z)) + Phosphate; enzyme: Phosphatidylglycerophosphatase and protein-tyrosine phosphatase 1 (PTPMT1)
7. PG(18:0/16:1(9Z)) + CDP-DG(16:1(9Z)/18:0) => Cytidine monophosphate + CL(18:0/16:1(9Z)/16:1(9Z)/18:0); enzyme: Cardiolipin synthase (CRLS1)

Linked pathways
Glycolysis via Dihydroxyacetone phosphate

References
PMID 16678169, PMID 21173190, PMID 22409430, PMID 18238778, PMID 16460752, PMID 24549054, PMID 7772607, PMID 14702039, PMID 17974005